Fatty Acid Metabolism in an organism or community that the file does not name
Subsystem of SRR9220540.asm1 (Gibbons-Lab/2021_microbiome_course_data), a genome-scale metabolic model of an organism or community that the file does not name. It holds 143 reactions and 23 genes.
The model file names no subsystems; reactions are grouped by the subsystem or pathway that their identifiers have in BiGG, VMH, KEGG or MetaCyc, so a group may be only a fragment of its pathway.

1. 3R 3 Hydroxypentanoyl CoA reductase (3HPTNCOAR)
   3-Hydroxypentoyl-CoA + NADP+ → 3 Oxopentanoyl CoA + H+ + NADPH  (cytosol)
   Genes: k141_491_90

2. 3 Oxopentanoyl CoA thiolase (KAT33)
   3 Oxopentanoyl CoA + CoA → Acetyl-CoA + Propanoyl-CoA  (cytosol)
   Genes: k141_491_89

3. Fatty acid synthase  n C80   lumped reaction (FAS80_L), EC 2.3.1.85
   Acetyl-CoA + 8 H+ + 3 Malonyl CoA + 6 NADPH → 3 CO2 + 4 CoA + 2 H2O + 6 NADP+ + Octanoate (n-C8:0)  (cytosol)
   Genes: k141_540_5 and k141_74_12

4. Fatty acid synthase  n C100 (FAS100), EC 2.3.1.85
   3 H+ + Malonyl CoA + 2 NADPH + Octanoate (n-C8:0) → CO2 + CoA + Decanoate (n-C10:0) + H2O + 2 NADP+  (cytosol)
   Genes: k141_540_5 and k141_74_12

5. Fatty acid synthase  n C120 (FAS120), EC 2.3.1.85
   Decanoate (n-C10:0) + 3 H+ + Malonyl CoA + 2 NADPH → CO2 + CoA + Dodecanoate (n-C12:0) + H2O + 2 NADP+  (cytosol)
   Genes: k141_540_5 and k141_74_12

6. Fatty acid synthase  n C140 (FAS140), EC 2.3.1.85
   Dodecanoate (n-C12:0) + 3 H+ + Malonyl CoA + 2 NADPH → CO2 + CoA + H2O + 2 NADP+ + Tetradecanoate (n-C14:0)  (cytosol)
   Genes: k141_1566_55 or (k141_540_5 and k141_74_12)

7. Fatty acid oxidation (tetradecanoate) (FAO1)
   ATP + 7 CoA + 6 FAD + 6 H2O + 6 NAD+ + Tetradecanoate (n-C14:0) → 7 Acetyl-CoA + AMP + 6 FADH2 + 6 H+ + 6 NADH + Diphosphate  (cytosol)
   Genes: k141_667_2 and k141_809_158

8. Fatty acid synthase  n C160 (FAS160), EC 2.3.1.85
   3 H+ + Malonyl CoA + 2 NADPH + Tetradecanoate (n-C14:0) → CO2 + CoA + H2O + Hexadecanoate (n-C16:0) + 2 NADP+  (cytosol)
   Genes: k141_540_5 and k141_74_12

9. Fatty acid oxidation (n-C16:0) (FAO2)
   ATP + 8 CoA + 7 FAD + 7 H2O + Hexadecanoate (n-C16:0) + 7 NAD+ → 8 Acetyl-CoA + AMP + 7 FADH2 + 7 H+ + 7 NADH + Diphosphate  (cytosol)
   Genes: k141_667_2 and k141_809_158

10. Fatty acid synthase  n C180 (FAS180), EC 2.3.1.85
   3 H+ + Hexadecanoate (n-C16:0) + Malonyl CoA + 2 NADPH → CO2 + CoA + H2O + 2 NADP+ + Octadecanoate (n-C18:0)  (cytosol)
   Genes: k141_540_5 and k141_74_12

11. Fatty acid oxidation (octadecanoate) (FAO3)
   ATP + 9 CoA + 8 FAD + 8 H2O + 8 NAD+ + Octadecanoate (n-C18:0) → 9 Acetyl-CoA + AMP + 8 FADH2 + 8 H+ + 8 NADH + Diphosphate  (cytosol)
   Genes: k141_667_2 and k141_809_158

12. Fatty acid synthase  n C181 (FAS181)
   4 H+ + Hexadecanoate (n-C16:0) + Malonyl CoA + 3 NADPH + O2 → CO2 + CoA + 3 H2O + 3 NADP+ + Octadecenoate (n-C18:1)  (cytosol)
   Genes: k141_540_5 and k141_74_12

13. FAO10
   ATP + 9 CoA + 7 FAD + 8 H2O + 8 NAD+ + Octadecenoate (n-C18:1) → 9 Acetyl-CoA + AMP + 7 FADH2 + 8 H+ + 8 NADH + Diphosphate  (cytosol)
   Genes: k141_667_2 and k141_809_158

14. Fatty acid synthase  n C161 (FAS161)
   4 H+ + Malonyl CoA + 3 NADPH + O2 + Tetradecanoate (n-C14:0) → CO2 + CoA + 3 H2O + Hexadecenoate (n-C16:1) + 3 NADP+  (cytosol)
   Genes: k141_540_5 and k141_74_12

15. FAO11
   ATP + 8 CoA + 6 FAD + 7 H2O + Hexadecenoate (n-C16:1) + 7 NAD+ → 8 Acetyl-CoA + AMP + 6 FADH2 + 7 H+ + 7 NADH + Diphosphate  (cytosol)
   Genes: k141_667_2 and k141_809_158

16. Long-Chain-Fatty-Acid Coenzyme A Ligase (HMR_0188)
   ATP + CoA + Dodecanoate (n-C12:0) → AMP + Dodecanoyl-CoA (n-C12:0CoA) + Diphosphate  (cytosol)
   Genes: k141_1170_3 or k141_1394_3 or k141_1944_14 or k141_204_111 or k141_206_5 or k141_358_2 or k141_74_17

17. Stearoyl CoA desaturase  n C180CoA   n C181CoA (DESAT18), EC 1.14.19.1
   H+ + NADPH + O2 + Stearoyl-CoA (n-C18:0CoA) → 2 H2O + NADP+ + Octadecenoyl-CoA (n-C18:1CoA)  (cytosol)
   Genes: k141_348_1

18. Acyl CoA dehydrogenase  acyl CoA dehydrogenase  oleicyl CoA   C181d9 (ACOAD26f)
   FAD + Octadecenoyl-CoA (n-C18:1CoA) ⇌ FADH2 + Trans cis octadeca 2 9 dienoyl CoA  (cytosol)
   Genes: k141_2223_81

19. 3 hydroxyacyl CoA dehydratase  3 hydroxy  9Z  octadecenyl CoA (ECOAH29)
   S 3 hydroxy 9Z octadecenyl CoA ⇌ H2O + Trans cis octadeca 2 9 dienoyl CoA  (cytosol)
   Genes: k141_2274_75 or k141_491_90

20. 3 hydroxyacyl CoA dehydratase  3 hydroxy  11Z  octadecenyl CoA (ECOAH25)
   3 hydroxy 11Z octadecenyl CoA ⇌ H2O + Trans cis octadeca 2 11 dienoyl CoA  (cytosol)
   Genes: k141_2274_75 or k141_491_90

21. Acyl CoA dehydrogenase  vaccenyl CoA (ACOAD22f)
   FAD + Vaccenyl coenzyme A ⇌ FADH2 + Trans cis octadeca 2 11 dienoyl CoA  (cytosol)
   Genes: k141_2223_81

22. 3 hydroxyacyl CoA dehydratase  3 hydroxy  9Z  hexadecenyl CoA (ECOAH26)
   S 3 hydroxy 9Z hexadecenyl CoA ⇌ H2O + (E)-hexadec-2-enoyl-CoA  (cytosol)
   Genes: k141_2274_75 or k141_491_90

23. Acyl CoA dehydrogenase  cis hexadec 9 enoyl CoA (ACOAD23f)
   FAD + Hexadecenoyl-CoA (n-C16:1CoA) ⇌ FADH2 + (E)-hexadec-2-enoyl-CoA  (cytosol)
   Genes: k141_2223_81

24. 3 hydroxyacyl CoA dehydratase  3 hydroxy  7Z  tetradecenyl CoA (ECOAH27)
   S 3 hydroxy 7Z tetradecenyl CoA ⇌ H2O + Trans cis tetradeca 2 7 dienoyl CoA  (cytosol)
   Genes: k141_2274_75 or k141_491_90

25. Acyl CoA dehydrogenase  cis tetradec 7 enoyl CoA (ACOAD24f)
   FAD + Tetradecenoyl-CoA (n-C14:1CoA) ⇌ FADH2 + Trans cis tetradeca 2 7 dienoyl CoA  (cytosol)
   Genes: k141_2223_81

26. 3 hydroxyacyl CoA dehydratase  3 hydroxy  5Z  dodedecenyl CoA (ECOAH28)
   S 3 hydroxy 5Z dodedecenyl CoA ⇌ Trans cis dodedeca 2 5 dienoyl CoA + H2O  (cytosol)
   Genes: k141_2274_75 or k141_491_90

27. Acyl CoA dehydrogenase  cis dodedec 5 enoyl CoA  C121d5 (ACOAD25f)
   Cis dodedec 5 enoyl CoA + FAD + H+ ⇌ Trans cis dodedeca 2 5 dienoyl CoA + FADH2  (cytosol)
   Genes: k141_2223_81

28. 3 hydroxyacyl CoA dehydratase  3 hydroxy  7Z  hexadecenyl CoA (ECOAH30)
   S 3 hydroxy 7Z hexadecenyl CoA ⇌ H2O + Trans cis hexadeca 2 7 dienoyl CoA  (cytosol)
   Genes: k141_2274_75 or k141_491_90

29. Acyl CoA dehydrogenase  cis hexadec 7 enoyl CoA (ACOAD27f)
   FAD + Cis hexadec 7 enoyl CoA ⇌ FADH2 + Trans cis hexadeca 2 7 dienoyl CoA  (cytosol)
   Genes: k141_2223_81

30. 3 hydroxyacyl CoA dehydratase  3 hydroxy  5Z  tetradecenyl CoA (ECOAH31)
   3-hydroxy-(5Z)-dodecenoyl-CoA ⇌ H2O + Trans cis tetradeca 2 5 dienoyl CoA  (cytosol)
   Genes: k141_2274_75 or k141_491_90

31. Acyl CoA dehydrogenase  cis tetradec 5 enoyl CoA (ACOAD28f)
   FAD + Cis tetradec 5 enoyl CoATetradecenoyl CoA n C141d5CoA ⇌ FADH2 + Trans cis tetradeca 2 5 dienoyl CoA  (cytosol)
   Genes: k141_2223_81

32. 3 hydroxyacyl CoA dehydratase  3 hydroxy  6Z  octadecenyl CoA (ECOAH32)
   S 3 hydroxy 6Z octadecenyl CoA ⇌ H2O + Trans cis octadeca 2 6 dienoyl CoA  (cytosol)
   Genes: k141_2274_75 or k141_491_90

33. Acyl CoA dehydrogenase  petroselenyl CoA (ACOAD29f)
   FAD + Petroselenic coenzyme A + 2 H+ ⇌ FADH2 + Trans cis octadeca 2 6 dienoyl CoA  (cytosol)
   Genes: k141_2223_81

34. 3 hydroxyacyl CoA dehydratase  3 hydroxy  4Z  hexadecenyl CoA (ECOAH33)
   S 3 hydroxy 4Z hexadecenyl CoA ⇌ H2O + Trans cis hexadeca 2 4 dienoyl CoA  (cytosol)
   Genes: k141_2274_75 or k141_491_90

35. Acyl CoA dehydrogenase  cis hexadec 4 enoyl CoA (ACOAD30f)
   FAD + Cis hexadec 4 enoyl CoA + H+ ⇌ FADH2 + Trans cis hexadeca 2 4 dienoyl CoA  (cytosol)
   Genes: k141_2223_81

36. 3 hydroxyacyl CoA dehydratase  3 hydroxy  9Z 12Z  octadec dienyl CoA (ECOAH34)
   S 3 hydroxy 9Z 12Z octadecedienyl CoA ⇌ H2O + Trans cis cis octadeca 2 9 12 trienoyl CoA  (cytosol)
   Genes: k141_2274_75 or k141_491_90

37. Acyl CoA dehydrogenase  linoleic coenzyme A (ACOAD31f)
   FAD + Linoleic coenzyme A ⇌ FADH2 + Trans cis cis octadeca 2 9 12 trienoyl CoA + 2 H+  (cytosol)
   Genes: k141_2223_81

38. 3 hydroxyacyl CoA dehydratase  3 hydroxy  7Z 10Z  hexadec dienyl CoA (ECOAH35)
   3-hydroxy-(7Z,10Z)-hexadecadienoyl-CoA ⇌ H2O + Trans cis cis hexadeca 2 7 10 trienoyl CoA  (cytosol)
   Genes: k141_2274_75 or k141_491_90

39. Acyl CoA dehydrogenase  cis cis hexadec 7 10 dienoyl CoA (ACOAD32f)
   FAD + Cis cis hexadec 7 10 dienoyl CoA ⇌ FADH2 + Trans cis cis hexadeca 2 7 10 trienoyl CoA  (cytosol)
   Genes: k141_2223_81

40. 3 hydroxyacyl CoA dehydratase  3 hydroxy  5Z 8Z  tetradec dienyl CoA (ECOAH36)
   S 3 hydroxy 5Z 8Z tetradecedienyl CoA ⇌ H2O + Trans cis cis tetradec 2 5 8 trienoyl CoA  (cytosol)
   Genes: k141_2274_75 or k141_491_90

41. Acyl CoA dehydrogenase  cis cis tetradec 5 8 dienoyl CoA (ACOAD33f)
   FAD + Cis cis tetradec 5 8 dienoyl CoA ⇌ FADH2 + Trans cis cis tetradec 2 5 8 trienoyl CoA  (cytosol)
   Genes: k141_2223_81

42. 3 hydroxyacyl CoA dehydratase  3 hydroxy  6Z  dodedecenyl CoA (ECOAH37)
   S 3 hydroxy 6Z dodedecenyl CoA ⇌ Trans cis dodedec 2 6 dienoyl CoA + H2O  (cytosol)
   Genes: k141_2274_75 or k141_491_90

43. 3 hydroxyacyl CoA dehydratase  3 hydroxy  4Z  decenyl CoA (ECOAH38)
   3 Hydroxy 4Z decenoyl CoA ⇌ 2 trans 4 cis decadienoyl CoA + H2O  (cytosol)
   Genes: k141_2274_75 or k141_491_90

44. 2 4 dienoyl CoA reductase (24DECOAR)
   2 trans 4 cis decadienoyl CoA + H+ + NADPH → Trans-Dec-2-enoyl-CoA + NADP+  (cytosol)
   Genes: k141_1976_16

45. Acyl CoA dehydrogenase  4 cis decenoyl CoA (ACOAD34f)
   4 cis decenoyl CoA + FAD + 2 H+ ⇌ 2 trans 4 cis decadienoyl CoA + FADH2  (cytosol)
   Genes: k141_2223_81

46. Fatty acid  CoA ligase  tetradecenoate (FACOAL141), EC 6.2.1.3
   ATP + CoA + Tetradecenoate (n-C14:1) → AMP + Diphosphate + Tetradecenoyl-CoA (n-C14:1CoA)  (cytosol)
   Genes: k141_1170_3 or k141_1394_3 or k141_1944_14 or k141_204_111 or k141_206_5 or k141_358_2 or k141_74_17

47. Fatty acid CoA ligase  octadecenoate transport via vectoral Co A coupling (FACOAL181d11tpp)
   ATP [cytosol] + CoA [cytosol] + H+ [periplasm] + Vaccenic acid [periplasm] → AMP [cytosol] + H+ [cytosol] + Diphosphate [cytosol] + Vaccenyl coenzyme A [cytosol]
   Genes: k141_2006_60 or k141_204_111

48. Palmitoyl Coenzyme A Hydrolase (HMR_0260)
   H2O + Vaccenyl coenzyme A → CoA + H+ + Vaccenic acid  (cytosol)
   Genes: k141_1634_10

49. Fatty acid CoA ligase  petroselenic acid transport via vectoral Co A coupling (FACOAL181d6t2pp)
   ATP [cytosol] + CoA [cytosol] + H+ [periplasm] + Petroselaidic acid [periplasm] → AMP [cytosol] + H+ [cytosol] + Diphosphate [cytosol] + Petroselenic coenzyme A [cytosol]
   Genes: k141_2006_60 or k141_204_111

50. Fatty acid CoA ligase  linoleic acid transport via vectoral Co A coupling (FACOAL182t2pp)
   ATP [cytosol] + CoA [cytosol] + H+ [periplasm] + Linoleic acid (all cis C18:2) n-6 [periplasm] → AMP [cytosol] + H+ [cytosol] + Linoleic coenzyme A [cytosol] + Diphosphate [cytosol]
   Genes: k141_2006_60 or k141_204_111

51. Linoleoyl-CoA hydrolase (18:2(9Z,12Z)) (FACOAE1829Z12Z), EC 3.1.2.2
   H2O + Linoleic coenzyme A → CoA + H+ + Linoleic acid (all cis C18:2) n-6  (cytosol)
   Genes: k141_1634_10

52. Fatty acid  CoA ligase  hexanoate (FACOAL60i)
   ATP + CoA + Hexanoate (n-C6:0) → AMP + Hexanoyl-CoA (n-C6:0CoA) + Diphosphate  (cytosol)
   Genes: k141_204_111

53. Fatty acid  CoA ligase  heptanoate transport via vectoral Co A coupling (FACOAL70t2pp)
   ATP [cytosol] + CoA [cytosol] + H+ [periplasm] + Heptanoate [periplasm] → AMP [cytosol] + H+ [cytosol] + Heptanoyl-COA [cytosol] + Diphosphate [cytosol]
   Genes: k141_2006_60 or k141_204_111

54. Acyl CoA dehydrogenase  heptanoyl CoA (ACOAD10f)
   FAD + Heptanoyl-COA + 2 H+ ⇌ FADH2 + Hep 2 enoyl CoA  (cytosol)
   Genes: k141_2223_81

55. 3 hydroxyacyl CoA dehydratase  3 hydroxyheptanoyl CoA (ECOAH14)
   H2O + Hep 2 enoyl CoA ⇌ 3 Hydroxyheptanoyl CoA  (cytosol)
   Genes: k141_2274_75 or k141_491_90

56. 3 hydroxyacyl CoA dehydrogenase   3 oxoheptaryl CoA (HACD10i)
   3 Hydroxyheptanoyl CoA + NAD+ → 3 oxoheptanoyl CoA + H+ + NADH  (cytosol)
   Genes: k141_491_90

57. Acetyl CoA C acyltransferase  3 oxoheptaryl CoA (KAT10)
   3 oxoheptanoyl CoA + CoA → Acetyl-CoA + Pentanoyl-CoA  (cytosol)
   Genes: k141_491_89 or k141_809_35

58. Fatty acid CoA thioesterase  pentanoate (FACOAE50)
   H2O + Pentanoyl-CoA → CoA + H+ + Pentanoate  (cytosol)
   Genes: k141_1634_10

59. Fatty acid  CoA ligase  pentanoate (FACOAL50i)
   ATP + CoA + Pentanoate → AMP + Diphosphate + Pentanoyl-CoA  (cytosol)
   Genes: k141_204_111

60. Fatty acid CoA thioesterase  heptanoate (FACOAE70)
   H2O + Heptanoyl-COA → CoA + H+ + Heptanoate  (cytosol)
   Genes: k141_1634_10

61. Acyl-CoA synthetase (7:0) (FACOAL_70_c)
   ATP + CoA + Heptanoate → AMP + Heptanoyl-COA + Diphosphate  (cytosol)
   Genes: k141_1615_1 or k141_1944_14 or k141_204_111

62. Fatty acid  CoA ligase  nonanoic acid transport via vectoral Co A coupling (FACOAL90t2pp)
   ATP [cytosol] + CoA [cytosol] + H+ [periplasm] + Nonanoate [periplasm] → AMP [cytosol] + H+ [cytosol] + Nonanoyl CoA [cytosol] + Diphosphate [cytosol]
   Genes: k141_2006_60 or k141_204_111

63. Acyl CoA dehydrogenase  nonanoyl CoA (ACOAD11f)
   FAD + Nonanoyl CoA ⇌ FADH2 + Nona 2 enoyl CoA + 2 H+  (cytosol)
   Genes: k141_2223_81

64. 3 hydroxyacyl CoA dehydratase  3 hydroxynonanoyl CoA (ECOAH15)
   H2O + Nona 2 enoyl CoA ⇌ 3 Hydroxynonanoyl CoA  (cytosol)
   Genes: k141_2274_75 or k141_491_90

65. 3 hydroxyacyl CoA dehydrogenase  3 oxononaryl CoA (HACD11i)
   3 Hydroxynonanoyl CoA + NAD+ → 3 Oxononanoyl CoA + H+ + NADH  (cytosol)
   Genes: k141_491_90

66. Acetyl CoA C acyltransferase  3 oxononaryl CoA (KAT11)
   3 Oxononanoyl CoA + CoA → Acetyl-CoA + Heptanoyl-COA  (cytosol)
   Genes: k141_491_89 or k141_809_35

67. Fatty acid CoA thioesterase  nonanoate (FACOAE90)
   H2O + Nonanoyl CoA → CoA + H+ + Nonanoate  (cytosol)
   Genes: k141_1634_10

68. Fatty acid  CoA ligase  nonanoic acid (FACOAL90i)
   ATP + CoA + Nonanoate → AMP + Nonanoyl CoA + Diphosphate  (cytosol)
   Genes: k141_204_111

69. Fatty acid  CoA ligase  Phenyl decanoate transport via vectoral Co A coupling (FACOALP100t2pp)
   ATP [cytosol] + CoA [cytosol] + H+ [periplasm] + 10 Phenyldecanoic acid [periplasm] → AMP [cytosol] + H+ [cytosol] + Phenyl Decanoyl CoA Phe C100CoA [cytosol] + Diphosphate [cytosol]
   Genes: k141_2006_60 or k141_204_111

70. Acyl CoA dehydrogenase  Phenyldecanoyl CoA (ACOAD12f)
   FAD + Phenyl Decanoyl CoA Phe C100CoA + 2 H+ ⇌ FADH2 + Phenyl deca 2 enoyl CoA  (cytosol)
   Genes: k141_2223_81

71. 3 hydroxyacyl CoA dehydratase  3 hydroxyphenyldecanoyl CoA (ECOAH16)
   H2O + Phenyl deca 2 enoyl CoA ⇌ 3 Hydroxyphenyldecanoyl CoA  (cytosol)
   Genes: k141_2274_75 or k141_491_90

72. 3 hydroxyacyl CoA dehydrogenase  3 oxophenydecanoyl CoA (HACD12i)
   3 Hydroxyphenyldecanoyl CoA + NAD+ → 3 Oxophenyldecanoyl CoA + H+ + NADH  (cytosol)
   Genes: k141_491_90

73. Acetyl CoA C acyltransferase  3 oxophenyldecanoyl CoA (KAT12)
   3 Oxophenyldecanoyl CoA + CoA → Acetyl-CoA + Phenyl Octanoyl CoA Phe C80CoA  (cytosol)
   Genes: k141_491_89

74. Acyl CoA dehydrogenase  Phenyloctanoyl CoA (ACOAD14f)
   FAD + Phenyl Octanoyl CoA Phe C80CoA + 2 H+ ⇌ FADH2 + Phenyl octa 2 enoyl CoA  (cytosol)
   Genes: k141_2223_81

75. 3 hydroxyacyl CoA dehydratase  3 hydroxyphenyloctanoyl CoA (ECOAH18)
   H2O + Phenyl octa 2 enoyl CoA ⇌ 3 Hydroxyphenyloctanoyl CoA  (cytosol)
   Genes: k141_2274_75 or k141_491_90

76. 3 hydroxyacyl CoA dehydrogenase  3 oxophenyoctanoyl CoA (HACD14i)
   3 Hydroxyphenyloctanoyl CoA + NAD+ → 3 Oxophenyloctanoyl CoA + H+ + NADH  (cytosol)
   Genes: k141_491_90

77. Acetyl CoA C acyltransferase  3 oxophenyloctanoyl CoA (KAT14)
   3 Oxophenyloctanoyl CoA + CoA → Acetyl-CoA + Phenyl Hexanoyl CoA Phe C160CoA  (cytosol)
   Genes: k141_491_89

78. Acyl CoA dehydrogenase  Phenylhexanoyl CoA (ACOAD16f)
   FAD + Phenyl Hexanoyl CoA Phe C160CoA + 2 H+ ⇌ FADH2 + Phenyl hexa 2 enoyl CoA  (cytosol)
   Genes: k141_2223_81

79. 3 hydroxyacyl CoA dehydratase  3 hydroxyphenylhexanoyl CoA (ECOAH20)
   H2O + Phenyl hexa 2 enoyl CoA ⇌ 3 Hydroxyphenylhexanoyl CoA  (cytosol)
   Genes: k141_2274_75 or k141_491_90

80. 3 hydroxyacyl CoA dehydrogenase  3 oxophenyhexanoyl CoA (HACD16i)
   3 Hydroxyphenylhexanoyl CoA + NAD+ → 3 Oxophenylhexanoyl CoA + H+ + NADH  (cytosol)
   Genes: k141_491_90

81. Acetyl CoA C acyltransferase  3 oxophenylhexanoyl CoA (KAT16)
   3 Oxophenylhexanoyl CoA + CoA → Acetyl-CoA + 4 Phenyl butyryl CoA Phe C4CoA  (cytosol)
   Genes: k141_491_89

82. Acyl CoA dehydrogenase  Phenylbutyryl CoA (ACOAD18f)
   FAD + 4 Phenyl butyryl CoA Phe C4CoA + 2 H+ ⇌ FADH2 + 4 Phenyl but 2 enoyl CoA  (cytosol)
   Genes: k141_2223_81

83. 3 hydroxyacyl CoA dehydratase  3 hydroxyphenylbutyryl CoA (ECOAH22)
   H2O + 4 Phenyl but 2 enoyl CoA ⇌ 3 Hydroxyphenylbutanoyl CoA  (cytosol)
   Genes: k141_2274_75 or k141_491_90

84. 3 hydroxyacyl CoA dehydrogenase  3 oxophenybutyryl CoA (HACD18i)
   3 Hydroxyphenylbutanoyl CoA + NAD+ → 3 Oxophenylbutanoyl CoA + H+ + NADH  (cytosol)
   Genes: k141_491_90

85. Acetyl CoA C acyltransferase  3 oxophenylbutyryl CoA (KAT18)
   3 Oxophenylbutanoyl CoA + CoA → Acetyl-CoA + Phenylacetyl-CoA  (cytosol)
   Genes: k141_491_89

86. Fatty acid  CoA ligase  Phenyl pentanoate transport via vectoral Co A coupling (FACOALP50t2pp)
   ATP [cytosol] + CoA [cytosol] + H+ [periplasm] + 5 phenylvaleric acid [periplasm] → AMP [cytosol] + H+ [cytosol] + Diphosphate [cytosol] + Phenyl Pentanoyl CoA Phe C50CoA [cytosol]
   Genes: k141_2006_60 or k141_204_111

87. Acyl CoA dehydrogenase  Phenylpentanoyl CoA (ACOAD17f)
   FAD + Phenyl Pentanoyl CoA Phe C50CoA + 2 H+ ⇌ FADH2 + Phenyl pent 2 enoyl CoA  (cytosol)
   Genes: k141_2223_81

88. 3 hydroxyacyl CoA dehydratase  3 hydroxyphenylpentanoyl CoA (ECOAH21)
   H2O + Phenyl pent 2 enoyl CoA ⇌ 3 Hydroxyphenylpentanoyl CoA  (cytosol)
   Genes: k141_2274_75 or k141_491_90

89. 3 hydroxyacyl CoA dehydrogenase  3 oxophenypentanoyl CoA (HACD17i)
   3 Hydroxyphenylpentanoyl CoA + NAD+ → 3 Oxophenylpentanoyl CoA + H+ + NADH  (cytosol)
   Genes: k141_491_90

90. Acetyl CoA C acyltransferase  3 oxophenylpentaoyl CoA (KAT17)
   3 Oxophenylpentanoyl CoA + CoA → Acetyl-CoA + 3 Phenyl propionyl CoA Phe C30 CoA  (cytosol)
   Genes: k141_491_89

91. Acyl CoA dehydrogenase  Phenylpropionyl CoA (ACOAD19f)
   FAD + 3 Phenyl propionyl CoA Phe C30 CoA + 2 H+ ⇌ Cinnamoyl CoA + FADH2  (cytosol)
   Genes: k141_2223_81

92. Cinnamoyl CoA Hydrolase (CINNMCOAH)
   Cinnamoyl CoA + H2O → Trans-Cinnamate + CoA + H+  (cytosol)

93. Fatty acid  CoA ligase  Phenyl hexanoate transport via vectoral Co A coupling (FACOALP60t2pp)
   ATP [cytosol] + CoA [cytosol] + H+ [periplasm] + 6 Phenylhexanoic acid [periplasm] → AMP [cytosol] + H+ [cytosol] + Phenyl Hexanoyl CoA Phe C160CoA [cytosol] + Diphosphate [cytosol]
   Genes: k141_2006_60 or k141_204_111

94. Fatty acid  CoA ligase  Phenyl heptanoate transport via vectoral Co A coupling (FACOALP70t2pp)
   ATP [cytosol] + CoA [cytosol] + H+ [periplasm] + 7 Phenylheptanoic acid [periplasm] → AMP [cytosol] + H+ [cytosol] + Phenyl Heptanoyl CoA Phe C70CoA [cytosol] + Diphosphate [cytosol]
   Genes: k141_2006_60 or k141_204_111

95. Acyl CoA dehydrogenase  Phenylheptanoyl CoA (ACOAD15f)
   FAD + Phenyl Heptanoyl CoA Phe C70CoA + 2 H+ ⇌ FADH2 + Phenyl hepta 2 enoyl CoA  (cytosol)
   Genes: k141_2223_81

96. 3 hydroxyacyl CoA dehydratase  3 hydroxyphenylheptanoyl CoA (ECOAH19)
   H2O + Phenyl hepta 2 enoyl CoA ⇌ 3 Hydroxyphenylheptanoyl CoA  (cytosol)
   Genes: k141_2274_75 or k141_491_90

97. 3 hydroxyacyl CoA dehydrogenase  3 oxophenyheptanoyl CoA (HACD15i)
   3 Hydroxyphenylheptanoyl CoA + NAD+ → 3 Oxophenylheptanoyl CoA + H+ + NADH  (cytosol)
   Genes: k141_491_90

98. Acetyl CoA C acyltransferase  3 oxophenylheptanoyl CoA (KAT15)
   3 Oxophenylheptanoyl CoA + CoA → Acetyl-CoA + Phenyl Pentanoyl CoA Phe C50CoA  (cytosol)
   Genes: k141_491_89

99. Fatty acid  CoA ligase  Phenyl octanoate transport via vectoral Co A coupling (FACOALP80t2pp)
   ATP [cytosol] + CoA [cytosol] + H+ [periplasm] + 8 Phenyloctanoic acid [periplasm] → AMP [cytosol] + H+ [cytosol] + Phenyl Octanoyl CoA Phe C80CoA [cytosol] + Diphosphate [cytosol]
   Genes: k141_2006_60 or k141_204_111

100. Fatty acid  CoA ligase  Phenyl nonanoate transport via vectoral Co A coupling (FACOALP90t2pp)
   ATP [cytosol] + CoA [cytosol] + H+ [periplasm] + 9 Phenylnonanoic acid [periplasm] → AMP [cytosol] + H+ [cytosol] + Phenyl nonanoyl CoA Phe C90CoA [cytosol] + Diphosphate [cytosol]
   Genes: k141_2006_60 or k141_204_111

101. Acyl CoA dehydrogenase  Phenylnonanoyl CoA (ACOAD13f)
   FAD + Phenyl nonanoyl CoA Phe C90CoA + 2 H+ ⇌ FADH2 + Phenyl nona 2 enoyl CoA  (cytosol)
   Genes: k141_2223_81

102. 3 hydroxyacyl CoA dehydratase  3 hydroxyphenylnonanoyl CoA (ECOAH17)
   H2O + Phenyl nona 2 enoyl CoA ⇌ 3 Hydroxyphenylnonanoyl CoA  (cytosol)
   Genes: k141_2274_75 or k141_491_90

103. 3 hydroxyacyl CoA dehydrogenase  3 oxophenynonanoyl CoA (HACD13i)
   3 Hydroxyphenylnonanoyl CoA + NAD+ → 3 Oxophenylnonanoyl CoA + H+ + NADH  (cytosol)
   Genes: k141_491_90

104. Acetyl CoA C acyltransferase  3 oxophenylnonanoyl CoA (KAT13)
   3 Oxophenylnonanoyl CoA + CoA → Acetyl-CoA + Phenyl Heptanoyl CoA Phe C70CoA  (cytosol)
   Genes: k141_491_89

105. Fatty acid  CoA ligase  6 acetylthiohexanoate transport via vectoral Co A coupling (FACOALT60t2pp)
   6 acetylthiohexanoic acid [periplasm] + ATP [cytosol] + CoA [cytosol] + H+ [periplasm] → 6 Acetylthiohexanoyl CoA [cytosol] + AMP [cytosol] + H+ [cytosol] + Diphosphate [cytosol]
   Genes: k141_2006_60 or k141_204_111

106. Acyl CoA dehydrogenase  6 acetylthiohexanoyl CoA (ACOAD20f)
   6 Acetylthiohexanoyl CoA + FAD + 2 H+ ⇌ 6 acetylthiohex 2 enoyl CoA + FADH2  (cytosol)
   Genes: k141_2223_81

107. 3 hydroxyacyl CoA dehydratase  3 hydroxy 6 acetylthiohexanoyl CoA (ECOAH23)
   6 acetylthiohex 2 enoyl CoA + H2O ⇌ 3 Hydroxy 6 acetylthiohexanoyl CoA  (cytosol)
   Genes: k141_2274_75 or k141_491_90

108. 3 hydroxyacyl CoA dehydrogenase  3 oxo 6acetylthiohexanoyl CoA (HACD19i)
   3 Hydroxy 6 acetylthiohexanoyl CoA + NAD+ → 3 Oxo 6 acetylthiohexanoyl CoA + H+ + NADH  (cytosol)
   Genes: k141_491_90

109. Acetyl CoA C acyltransferase  3 oxo 6 acetylthiohexanoyl CoA (KAT19)
   3 Oxo 6 acetylthiohexanoyl CoA + CoA → 4 Acetylthiobutanoyl CoA + Acetyl-CoA  (cytosol)
   Genes: k141_491_89 or k141_809_35

110. Acyl CoA dehydrogenase  4 acetylthiobutanoyl CoA (ACOAD21f)
   4 Acetylthiobutanoyl CoA + FAD + 2 H+ ⇌ 4 acetylthiobut 2 enoyl CoA + FADH2  (cytosol)
   Genes: k141_2223_81

111. 3 hydroxyacyl CoA dehydratase  3 hydroxy 4 acetylthiobutanoyl CoA (ECOAH24)
   4 acetylthiobut 2 enoyl CoA + H2O ⇌ 3 Hydroxy 4 acetylthiobutanyl CoA  (cytosol)
   Genes: k141_2274_75 or k141_491_90

112. 3 hydroxyacyl CoA dehydrogenase  3 oxo  11Z  octadecenyl CoA (HACD20i)
   3 hydroxy 11Z octadecenyl CoA + NAD+ → 3 oxo 11Z octadecenyl CoA + H+ + NADH  (cytosol)
   Genes: k141_491_90

113. Acetyl CoA C acyltransferase  cis hexadec 9 enoyl CoA (KAT20)
   3 oxo 11Z octadecenyl CoA + CoA → Acetyl-CoA + Hexadecenoyl-CoA (n-C16:1CoA)  (cytosol)
   Genes: k141_491_89 or k141_809_35

114. 3 hydroxyacyl CoA dehydrogenase  3 oxo  9Z  hexadecenyl CoA (HACD21i)
   S 3 hydroxy 9Z hexadecenyl CoA + NAD+ → 3 oxo 9Z hexadecenyl CoA + H+ + NADH  (cytosol)
   Genes: k141_491_90

115. Acetyl CoA C acyltransferase  cis tetradec 7 enoyl CoA (KAT21)
   3 oxo 9Z hexadecenyl CoA + CoA → Acetyl-CoA + Tetradecenoyl-CoA (n-C14:1CoA)  (cytosol)
   Genes: k141_491_89 or k141_809_35

116. 3 hydroxyacyl CoA dehydrogenase  3 oxo  7Z  tetradecenyl CoA (HACD22i)
   S 3 hydroxy 7Z tetradecenyl CoA + NAD+ → 3 oxo 7Z tetradecenyl CoA + H+ + NADH  (cytosol)
   Genes: k141_491_90

117. Acetyl CoA C acyltransferase  cis dodedec 5 enoyl CoA  C121d5 (KAT22)
   3 oxo 7Z tetradecenyl CoA + CoA → Acetyl-CoA + Cis dodedec 5 enoyl CoA  (cytosol)
   Genes: k141_491_89 or k141_809_35

118. 3 hydroxyacyl CoA dehydrogenase  3 oxo  5Z  dodedecenyl CoA (HACD23i)
   S 3 hydroxy 5Z dodedecenyl CoA + NAD+ → 3 oxo 5Z dodedecenyl CoA + H+ + NADH  (cytosol)
   Genes: k141_491_90

119. Acetyl CoA C acyltransferase  cis dec 3 enoyl CoA  C101d3 (KAT23)
   3 oxo 5Z dodedecenyl CoA + CoA → Acetyl-CoA + 1-decanoyl-CoA  (cytosol)
   Genes: k141_491_89 or k141_809_35

120. Decenyl coa cis trans isomerization  cis dec 3 enoyl CoA (23CTI1)
   1-decanoyl-CoA → Trans-Dec-2-enoyl-CoA + H+  (cytosol)
   Genes: k141_491_90

121. 3 hydroxyacyl CoA dehydrogenase  3 oxo  9Z  octadecenyl CoA (HACD24i)
   S 3 hydroxy 9Z octadecenyl CoA + NAD+ → 3 oxo 9Z octadecenyl CoA + H+ + NADH  (cytosol)
   Genes: k141_491_90

122. Acetyl CoA C acyltransferase  cis hexadec 7 enoyl CoA (KAT24)
   3 oxo 9Z octadecenyl CoA + CoA → Acetyl-CoA + Cis hexadec 7 enoyl CoA  (cytosol)
   Genes: k141_491_89 or k141_809_35

123. 3 hydroxyacyl CoA dehydrogenase  3 oxo  7Z  hexadecenyl CoA (HACD25i)
   S 3 hydroxy 7Z hexadecenyl CoA + NAD+ → 3 oxo 7Z hexadecenyl CoA + H+ + NADH  (cytosol)
   Genes: k141_491_90

124. Acetyl CoA C acyltransferase  cis tetradec 5 enoyl CoA (KAT25)
   3 oxo 7Z hexadecenyl CoA + CoA → Acetyl-CoA + Cis tetradec 5 enoyl CoATetradecenoyl CoA n C141d5CoA  (cytosol)
   Genes: k141_491_89 or k141_809_35

125. 3 hydroxyacyl CoA dehydrogenase  3 oxo  5Z  tetradecenyl CoA (HACD26i)
   3-hydroxy-(5Z)-dodecenoyl-CoA + NAD+ → 3 oxo 5Z tetradecenyl CoA + H+ + NADH  (cytosol)
   Genes: k141_491_90

126. Acetyl CoA C acyltransferase  cis dodedec 3 enoyl CoA  C121d3 (KAT26)
   3 oxo 5Z tetradecenyl CoA + CoA → Acetyl-CoA + Cis dodedec 3 enoyl CoAdodedecenoyl CoA n C121d3CoA  (cytosol)
   Genes: k141_491_89 or k141_809_35

127. Dodecenyl coa cis trans isomerization  cis dodec 3 enoyl CoA (23CTI2)
   Cis dodedec 3 enoyl CoAdodedecenoyl CoA n C121d3CoA → Trans-Dodec-2-enoyl-CoA  (cytosol)
   Genes: k141_491_90

128. 3 hydroxyacyl CoA dehydrogenase  3 oxo  6Z  octadecenyl CoA (HACD27i)
   S 3 hydroxy 6Z octadecenyl CoA + NAD+ → 3 oxo 6Z octadecenyl CoA + H+ + NADH  (cytosol)
   Genes: k141_491_90

129. Acetyl CoA C acyltransferase  cis hexadec 4 enoyl CoA (KAT27)
   3 oxo 6Z octadecenyl CoA + CoA → Acetyl-CoA + Cis hexadec 4 enoyl CoA  (cytosol)
   Genes: k141_491_89 or k141_809_35

130. 3 hydroxyacyl CoA dehydrogenase  3 oxo  4Z  hexadecenyl CoA (HACD28i)
   S 3 hydroxy 4Z hexadecenyl CoA + NAD+ → 3 oxo 4Z hexadecenyl CoA + H+ + NADH  (cytosol)
   Genes: k141_491_90

131. Acetyl CoA C acyltransferase  cis tetradec 2 enoyl CoA (KAT28)
   3 oxo 4Z hexadecenyl CoA + CoA → Acetyl-CoA + Cis tetradec 2 enoyl CoATetradecenoyl CoA n C141 2Z CoA  (cytosol)
   Genes: k141_491_89 or k141_809_35

132. Cis trans enoyl CoA isomerase  cis tetradec 2 enoyl CoA (CTI1)
   Cis tetradec 2 enoyl CoATetradecenoyl CoA n C141 2Z CoA ⇌ Trans-Tetradec-2-enoyl-CoA  (cytosol)

133. 3 hydroxyacyl CoA dehydrogenase  3 oxo  9Z 12Z  octadec dienyl CoA (HACD29i)
   S 3 hydroxy 9Z 12Z octadecedienyl CoA + NAD+ → 3 oxo 9Z 12Z octadec dienyl CoA + H+ + NADH  (cytosol)
   Genes: k141_491_90

134. Acetyl CoA C acyltransferase  cis cis hexadec 7 10 dienoyl CoA (KAT29)
   3 oxo 9Z 12Z octadec dienyl CoA + CoA → Acetyl-CoA + Cis cis hexadec 7 10 dienoyl CoA  (cytosol)
   Genes: k141_491_89 or k141_809_35

135. 3 hydroxyacyl CoA dehydrogenase  3 oxo  7Z 10Z  hexadec dienyl CoA (HACD30i)
   3-hydroxy-(7Z,10Z)-hexadecadienoyl-CoA + NAD+ → 3-oxo-(7Z,10Z)-hexadecadienoyl-CoA + H+ + NADH  (cytosol)
   Genes: k141_491_90

136. Acetyl CoA C acyltransferase  cis cis tetradec 5 8 dienoyl CoA (KAT30)
   3-oxo-(7Z,10Z)-hexadecadienoyl-CoA + CoA → Acetyl-CoA + Cis cis tetradec 5 8 dienoyl CoA  (cytosol)
   Genes: k141_491_89 or k141_809_35

137. 3 hydroxyacyl CoA dehydrogenase  3 oxo  5Z 8Z  tetradec dienyl CoA (HACD31i)
   S 3 hydroxy 5Z 8Z tetradecedienyl CoA + NAD+ → 3 oxo 5Z 8Z tetradec dienyl CoA + H+ + NADH  (cytosol)
   Genes: k141_491_90

138. Acetyl CoA C acyltransferase  cis cis dodedec 3 6 dienoyl CoA (KAT31)
   3 oxo 5Z 8Z tetradec dienyl CoA + CoA → Acetyl-CoA + Cis cis dodedec 3 6 dienoyl CoA  (cytosol)
   Genes: k141_491_89 or k141_809_35

139. Cis trans isomerization  cis trans isomerization  3Z 6Z dodec dienoyl CoA (23CTI3)
   Cis cis dodedec 3 6 dienoyl CoA → Trans cis dodedec 2 6 dienoyl CoA  (cytosol)
   Genes: k141_491_90

140. 3 hydroxyacyl CoA dehydrogenase  3 oxo  6Z  dodedecenyl CoA (HACD32i)
   S 3 hydroxy 6Z dodedecenyl CoA + NAD+ → 3 oxo 6Z dodedecenyl CoA + H+ + NADH  (cytosol)
   Genes: k141_491_90

141. Acetyl CoA C acyltransferase  4 cis decenoyl CoA (KAT32)
   3 oxo 6Z dodedecenyl CoA + CoA → Acetyl-CoA + 4 cis decenoyl CoA  (cytosol)
   Genes: k141_491_89 or k141_809_35

142. 3 hydroxyacyl CoA dehydrogenase  3 oxo  4Z  decenyl CoA (HACD33i)
   3 Hydroxy 4Z decenoyl CoA + NAD+ → 3 oxo 4Z decenoyl CoA + H+ + NADH  (cytosol)
   Genes: k141_491_90

143. Malonyl-CoA Decarboxylase cytoplasmic (MCD), EC 4.1.1.9
   H+ + Malonyl CoA → Acetyl-CoA + CO2  (cytosol)
   Genes: k141_1796_5